EMBL GEMs Desulfovibrio legallii KHC7: genome-scale metabolic model of Desulfovibrio legallii KHC7
Built automatically with CarveMe from the RefSeq genome (Machado et al. 2018, PMID 30192979).

The model has 1303 reactions, 978 metabolites and 556 genes. Metabolites by compartment: cytosol 668, periplasm 171, extracellular space 139.
The model file names no subsystems; reactions are grouped by the subsystem or pathway that their identifiers have in BiGG, VMH, KEGG or MetaCyc, so a group may be only a fragment of its pathway.

Subsystems (reactions, genes):
- Exchange and demand reactions: 139, 0
- Cell Envelope Biosynthesis: 124, 33
- Glycerophospholipid metabolism: 107, 12
- Cofactor and Prosthetic Group Biosynthesis: 102, 82
- Transport, Inner Membrane: 90, 41
- Nucleotide Salvage Pathway: 76, 39
- Transport, Outer Membrane Porin: 62, 2
- Transport: 56, 43
- Alternate Carbon Metabolism: 46, 51
- Membrane Lipid Metabolism: 34, 8
- Inorganic Ion Transport and Metabolism: 33, 16
- Arginine and proline metabolism: 26, 19
- Transport, Outer Membrane: 24, 6
- Transport, extracellular: 23, 15
- Purine and Pyrimidine Biosynthesis: 22, 24
- Tyrosine, Tryptophan, and Phenylalanine Metabolism: 22, 25
- Glycolysis / Gluconeogenesis: 16, 20
- Valine, leucine, and isoleucine metabolism: 15, 13
- Methionine Metabolism: 14, 8
- Murein Biosynthesis: 12, 6
- Reactions with no subsystem: 11, 12
- Threonine and Lysine Metabolism: 11, 11
- Murein Recycling: 10, 10
- Cysteine Metabolism: 10, 8
- Histidine metabolism: 10, 9
- Citric Acid Cycle: 9, 9
- Folate Metabolism: 9, 8
- Amino Acid Metabolism: 9, 11
- Alanine and Aspartate Metabolism: 9, 10
- Vitamins and Cofactor Biosynthesis: 9, 7
- Pyruvate metabolism: 8, 12
- Glycine and Serine Metabolism: 7, 8
- Nucleotides and nucleic acids: 6, 1
- Butanoate metabolism: 6, 5
- Nitrogen metabolism: 6, 4
- Lysine metabolism: 6, 2
- Pentose phosphate pathway: 6, 4
- NAD Metabolism: 5, 2
- Nucleotide Metabolism: 4, 4
- Nucleotides: 4, 2
- TCA cycle: 4, 6
- Oxidative Phosphorylation: 4, 5
- Central Metabolism: 4, 8
- Glutamate metabolism: 4, 5
- Anaplerotic Reactions: 4, 4
- 4 hydroxyphenylacetate catabolism: 3, 0
- Sulfur metabolism: 3, 2
- Aromatic Compound degradation: 3, 0
- Pyrimidine metabolism: 3, 2
- Fatty Acid Metabolism: 3, 0
- Folate biosynthesis: 3, 1
- Fatty acid activation: 3, 2
- Energy Metabolism: 3, 3
- Glyoxylate and dicarboxylate metabolism: 3, 3
- Glyoxylate Metabolism: 3, 2
- Amino acids and related molecules: 3, 4
- Tyrosine metabolism: 2, 0
- Purine synthesis: 2, 1
- Tryptophan metabolism: 2, 1
- Fructose and mannose metabolism: 2, 2
- Galactose metabolism: 2, 0
- Carbohydrates and related molecules: 2, 1
- Methylglyoxal Metabolism: 2, 1
- Glycine, serine, alanine, and threonine metabolism: 2, 2
- Membrane bioenergetics: 2, 1
- Biomass and maintenance functions: 2, 2
- Gluconeogenesis: 2, 1
- Respiration: 2, 1
- Urea cycle and metabolism of amino groups: 1, 1
- Aminosugars metabolism: 1, 0
- Riboflavin metabolism: 1, 1
- Alternate Carbon, Butanediol Metabolism: 1, 4
- Thiamine metabolism: 1, 1
- IMP Biosynthesis: 1, 1
- Ubiquinone Biosynthesis: 1, 1
- Alternate Carbon and Nitrogen source, Amines and Polyamines Metabolism: 1, 0
- Other function: 1, 1
- Purine metabolism: 1, 0
- UTP/CTP de novo Synthesis: 1, 0
- Fatty Acid Degradation: 1, 2
- Putative Transporters: 1, 0
- Glucan Metabolism: 1, 0
- Glycerolipid metabolism: 1, 1
- Calvin cycle/Pentose phosphate pathway: 1, 0
- Nitrite metabolism: 1, 1
- Other: 1, 0
- Nitrate Reduction Pathway: 1, 0
- Photorespiration/Glyoxylate Degredation: 1, 1
- Glycine, serine and threonine metabolism: 1, 1
- Alanine, aspartate and glutamate metabolism: 1, 1
- Oxidoreduction of electron transfer metabolites: 1, 1
- Cofactor and Prosthetic Group Metabolism: 1, 2
- ATP-driven transport: 1, 5
- Aminosugar metabolism: 1, 1
- UREA CYCLE: 1, 7
- Transport, ABC system: 1, 5

Biomass reaction Biomass reaction: 0.000215957 10-Formyltetrahydrofolate + 0.497466 L-Alanine + 0.000215957 S-Adenosyl-L-methionine + 0.286451 L-Arginine + 0.233442 L-Asparagine + 0.233442 L-Aspartate + 52.4155 ATP + 0.00504062 Calcium + 0.00504062 Chloride + 0.000557809 Coenzyme A + 9.68419e-05 Co2+ + 0.129292 CTP + 0.000686609 Cu2+ + 0.0886878 L-Cysteine + 0.0253397 DATP + 0.0261638 DCTP + 0.0261638 DGTP + 0.0253397 DTTP + 0.000215957 Flavin adenine dinucleotide oxidized + 0.00650293 Fe2+ + 0.00756142 Fe3+ + 0.254849 L-Glutamine + 0.254849 L-Glutamate + 0.59329 Glycine + 0.208303 GTP + 47.0666 H2O + 0.0917461 L-Histidine + 0.281354 L-Isoleucine + 0.189029 Potassium + 0.436303 L-Leucine + 0.332324 L-Lysine + 0.148832 L-Methionine + 0.00840103 Magnesium + 0.000215957 5,10-Methylenetetrahydrofolate + 0.000669178 Mn2+ + 9.68419e-05 Menaquinol 8 + 0.00177318 Nicotinamide adenine dinucleotide + 0.000432883 Nicotinamide adenine dinucleotide phosphate + 0.179414 L-Phenylalanine + 0.214074 L-Proline + 0.000215957 Pyridoxal 5'-phosphate + 0.000215957 Riboflavin + 0.208977 L-Serine + 0.004201 Sulfate + 0.000215957 5,6,7,8-Tetrahydrofolate + 0.000215957 Thiamine diphosphate + 0.245675 L-Threonine + 0.0550478 L-Tryptophan + 0.133541 L-Tyrosine + 0.0968419 Undecaprenyl-diphospho-N-acetylmuramoyl-(N-acetylglucosamine)-L-ala-D-glu-meso-2,6-diaminopimeloyl-D-ala-D-ala + 0.139553 UTP + 0.409798 L-Valine + 0.000330231 Zinc => 52.2462 ADP + 52.2462 H+ + 52.242 Phosphate + 0.749462 Diphosphate